Cardiolipin Biosynthesis CL(a-13:0/a-21:0/a-17:0/a-25:0)[rac] (SMP0423236)

Organism: Mus musculus
Category: Metabolite Pathway / Metabolic

Summary
Cardiolipin (CL) is an important component of the inner mitochondrial membrane where it constitutes about 20% of the total lipid composition. It is essential for the optimal function of numerous enzymes that are involved in mitochondrial energy metabolism (Wikipedia). Cardiolipin biosynthesis occurs mainly in the mitochondria, but there also exists an alternative synthesis route for CDP-diacylglycerol that takes place in the endoplasmic reticulum. This second route may supplement this pathway. All membrane-localized enzymes are coloured dark green in the image. First, dihydroxyacetone phosphate (or glycerone phosphate) from glycolysis is used by the cytosolic enzyme glycerol-3-phosphate dehydrogenase [NAD(+)] to synthesize sn-glycerol 3-phosphate. Second, the mitochondrial outer membrane enzyme glycerol-3-phosphate acyltransferase esterifies an acyl-group to the sn-1 position of sn-glycerol 3-phosphate to form 1-acyl-sn-glycerol 3-phosphate (lysophosphatidic acid or LPA). Third, the enzyme 1-acyl-sn-glycerol-3-phosphate acyltransferase converts LPA into phosphatidic acid (PA or 1,2-diacyl-sn-glycerol 3-phosphate) by esterifying an acyl-group to the sn-2 position of the glycerol backbone. PA is then transferred to the inner mitochondrial membrane to continue cardiolipin synthesis. Fourth, magnesium-dependent phosphatidate cytidylyltransferase catalyzes the conversion of PA into CDP-diacylglycerol. Fifth, CDP-diacylglycerol--glycerol-3-phosphate 3-phosphatidyltransferase synthesizes phosphatidylglycerophosphate (PGP). Sixth, phosphatidylglycerophosphatase and protein-tyrosine phosphatase dephosphorylates PGP to form phosphatidylglycerol (PG). Last, cardiolipin synthase catalyzes the synthesis of cardiolipin by transferring a phosphatidyl group from a second CDP-diacylglycerol to PG. It requires a divalent metal cation cofactor.

Reactions among these elements
1. Dihydroxyacetone phosphate + NADH => Glycerol 3-phosphate + NAD; catalyst: Glycerol-3-phosphate dehydrogenase [NAD(+)], cytoplasmic (Gpd1)
2. Anteisotridecanoyl-CoA + Glycerol 3-phosphate => Coenzyme A + LysoPA(a-13:0/0:0); catalyst: Glycerol-3-phosphate acyltransferase
3. LysoPA(a-13:0/0:0) + Anteisoheneicosanoyl-CoA => PA(a-13:0/a-21:0) + Coenzyme A; catalyst: 1-Acyl-sn-glycerol-3-phosphate acyltransferase epsilon
4. Cytidine triphosphate + PA(a-13:0/a-21:0) => Pyrophosphate + CDP-DG(a-13:0/a-21:0); catalyst: Phosphatidate cytidylyltransferase 2
5. CDP-DG(a-13:0/a-21:0) + Glycerol 3-phosphate => PGP(a-13:0/a-21:0) + Cytidine monophosphate; catalyst: CDP-diacylglycerol--glycerol-3-phosphate 3-phosphatidyltransferase, mitochondrial

Proteins
Glycerol-3-phosphate dehydrogenase [NAD(+)], cytoplasmic (Gpd1, P13707); Glycerol-3-phosphate dehydrogenase [NAD(+)], cytoplasmic (Gpd1, Q5DTS5); 1-Acyl-sn-glycerol-3-phosphate acyltransferase epsilon (Agpat5, Q9D1E8); 1-acyl-sn-glycerol-3-phosphate acyltransferase epsilon (Agpat5, Q8CGN6); Phosphatidate cytidylyltransferase 2 (Cds2, Q99L43); Phosphatidate cytidylyltransferase 2 (Cds2, Q6NSU1); CDP-diacylglycerol--glycerol-3-phosphate 3-phosphatidyltransferase, mitochondrial (Pgs1, Q8BHF7); CDP-diacylglycerol--glycerol-3-phosphate 3-phosphatidyltransferase, mitochondrial (Pgs1, Q8R4R7); Phosphatidylglycerophosphatase and protein-tyrosine phosphatase 1 (Ptpmt1, Q66GT5); Phosphatidylglycerophosphatase and protein-tyrosine phosphatase 1 (Ptpmt1, Q9D622); Glycerol-3-phosphate acyltransferase; Cardiolipin synthase

Genes in the diagram
Gpam, Crls1

Metabolites
Anteisoheneicosanoyl-CoA; Anteisotridecanoyl-CoA; CDP-DG(a-13:0/a-21:0); CDP-DG(a-17:0/a-25:0); Coenzyme A; Cytidine monophosphate; Cytidine triphosphate; Dihydroxyacetone phosphate; Glycerol 3-phosphate; Hydrogen Ion; LysoPA(a-13:0/0:0); NAD; NADH; PA(a-13:0/a-21:0); PG(16:0/16:0); PGP(a-13:0/a-21:0); Phosphate; Pyrophosphate; Water

References
PMID 3027100, PMID 3755721, PMID 3015943, PMID 1721057, PMID 16682971, PMID 16141072